One subsystem of AGORA2 Escherichia coli P0299917 4, a genome-scale metabolic model of Escherichia coli P0299917 4, version 2.01: 11 reactions and 14 genes.

reaction | equation | compartment | EC | gene rule | PMID
Acetoacetyl Coenzyme A:Acetate Coa-Transferase | Acetoacetate + ATP + CoA => Acetoacetyl-CoA + AMP + Diphosphate | cytosol | 6.2.1.16 | unknown gene and ECP02999174_RS10425 | -
Methylmalonyl-CoA mutase | Succinyl-CoA <=> (R)-methylmalonyl-CoA(5-) | cytosol | 5.4.99.2 | ECP02999174_RS16655 | -
2-Oxobutanoate formate lyase | 2-Oxobutanoate + CoA => Formate + Propanoyl-CoA | cytosol | 2.3.1.54 | (ECP02999174_RS26785 or ECP02999174_RS17975 or ECP02999174_RS22650 or ECP02999174_RS04540) or ECP02999174_RS17975 | -
2-Methylcitrate Synthase | H2O + Oxaloacetate + Propanoyl-CoA => 2-methylcitrate(3-) + CoA + H+ | cytosol | 2.3.3.5 | ECP02999174_RS01695 | -
2-methylcitrate dehydratase | 2-methylcitrate(3-) => (Z)-but-2-ene-1,2,3-tricarboxylate + H2O | cytosol | 4.2.1.79 | ECP02999174_RS01700 | -
2-methylisocitrate dehydratase | (Z)-but-2-ene-1,2,3-tricarboxylate + H2O => (2S,3R)-3-hydroxybutane-1,2,3-tricarboxylate | cytosol | 4.2.1.99 | - | -
methylisocitrate lyase | (2S,3R)-3-hydroxybutane-1,2,3-tricarboxylate <=> Pyruvate + Succinate | cytosol | 4.1.3.30 | ECP02999174_RS01690 | -
Phosphate acetyltransferase | phosphate + Propanoyl-CoA => CoA + Propanoyl phosphate | cytosol | 2.3.1.8 | ECP02999174_RS12990 | -
Propionate kinase | ADP + Propanoyl phosphate <=> ATP + Propionate | cytosol | 2.7.2.1 | (ECP02999174_RS12985 or ECP02999174_RS17980) or ECP02999174_RS17980 | -
Acetate Coenzyme A Ligase (ADP-Forming) | ATP + CoA + Propionate => ADP + phosphate + Propanoyl-CoA | cytosol | 6.2.1.13 | ECP02999174_RS23285 and ECP02999174_RS01705 | -
Acetyl Coenzyme A Synthase (Propionate) | ATP + CoA + Propionate => AMP + Propanoyl-CoA + Diphosphate | cytosol | 6.2.1.17 | ECP02999174_RS01705 | -

Subsystem: Propanoate metabolism